# De Novo Triacylglycerol Biosynthesis TG(a-21:0/12:0/i-13:0) (SMP0037912, PW038816)

Organism: Homo sapiens
Category: Metabolic

## Description
A triglyceride (TG, triacylglycerol, TAG, or triacylglyceride) is an ester derived from glycerol and three fatty acids. Triglycerides are the main constituents of body fat in humans and other animals, as well as vegetable fat. They are also present in the blood to enable the bidirectional transference of adipose fat and blood glucose from the liver, and are a major component of human skin oils. (Wikipedia) De novo biosynthesis of triglycerides is also known as the phosphatidic acid pathway, and it is mainly associated with the liver and adipose tissue. All membrane-localized enzymes are coloured dark green in the image. First, dihydroxyacetone phosphate (or glycerone phosphate) from glycolysis is used by the cytosolic enzyme glycerol-3-phosphate dehydrogenase [NAD(+)] to synthesize sn-glycerol 3-phosphate. Second, the mitochondrial outer membrane enzyme glycerol-3-phosphate acyltransferase esterifies an acyl-group to the sn-1 position of sn-glycerol 3-phosphate to form 1-acyl-sn-glycerol 3-phosphate (lysophosphatidic acid or LPA). The next three steps are localized to the endoplasmic reticulum membrane. The enzyme 1-acyl-sn-glycerol-3-phosphate acyltransferase converts LPA into phosphatidic acid (1,2-diacyl-sn-glycerol 3-phosphate) by esterifying an acyl-group to the sn-2 position of the glycerol backbone. Next, magnesium-dependent phosphatidate phosphatase catalyzes the conversion of phosphatidic acid into diacylglycerol. Last, the enzyme diacylglycerol O-acyltransferase synthesizes triacylglycerol from diacylglycerol and a fatty acyl-CoA.

## Proteins
Glycerol-3-phosphate acyltransferase 1, mitochondrial (GPAM, Q9HCL2); Glycerol-3-phosphate dehydrogenase [NAD(+)], cytoplasmic (GPD1, P21695); 1-acyl-sn-glycerol-3-phosphate acyltransferase alpha (AGPAT1, Q99943); Diacylglycerol O-acyltransferase 1 (DGAT1, O75907); Phosphatidate phosphatase LPIN1 (LPIN1, Q14693)

## Metabolites
Anteisoheneicosanoyl-CoA; Coenzyme A; DG(a-21:0/12:0/0:0); Dihydroxyacetone phosphate; Glycerol 3-phosphate; Hydrogen Ion; Isotridecanoyl-CoA; LPA(a-21:0/0:0); Lauroyl-CoA; NAD; NADH; PA(a-21:0/12:0); Phosphate; TG(a-21:0/12:0/i-13:0); Water

## Reactions and transport
1. NADH + Dihydroxyacetone phosphate + Hydrogen Ion => NAD + Glycerol 3-phosphate; catalysed by Glycerol-3-phosphate dehydrogenase [NAD(+)], cytoplasmic (GPD1)
2. Anteisoheneicosanoyl-CoA + Glycerol 3-phosphate => Coenzyme A + LPA(a-21:0/0:0); catalysed by Glycerol-3-phosphate acyltransferase 1, mitochondrial (GPAM)
3. Lauroyl-CoA + LPA(a-21:0/0:0) => Coenzyme A + PA(a-21:0/12:0); catalysed by 1-acyl-sn-glycerol-3-phosphate acyltransferase alpha (AGPAT1)
4. PA(a-21:0/12:0) + Water => DG(a-21:0/12:0/0:0) + Phosphate; catalysed by Phosphatidate phosphatase LPIN1 (LPIN1)
5. DG(a-21:0/12:0/0:0) + Isotridecanoyl-CoA => Coenzyme A + TG(a-21:0/12:0/i-13:0); catalysed by Diacylglycerol O-acyltransferase 1 (DGAT1)

## Linked pathways
Glycolysis via Dihydroxyacetone phosphate

## References
PMID 18238778, PMID 21873652, PMID 16214399, PMID 8944226, PMID 24549054, PMID 7772607, PMID 14702039, PMID 17974005